Phenylalanine, tyrosine and tryptophan biosynthesis in Arabidopsis thaliana
Subsystem of Model Exported from COBRA Toolbox (emilpaulitz/PCM), a genome-scale metabolic model of Arabidopsis thaliana. It holds 15 reactions and 25 genes.

1. L-arogenate:NADP+ oxidoreductase, EC 1.3.1.78
   Nicotinamide adenine dinucleotide phosphate + Arogenate → Nicotinamide adenine dinucleotide phosphate - reduced + CO2, carbon dioxide + L-Tyrosine  (chloroplast)
   Genes: LOC11445490
   Rhea 15417, 15418; KEGG R00733; MetaNetX MNXR106659

2. prephenate hydro-lyase (decarboxylating; phenylpyruvate-forming), EC 4.2.1.91, 4.2.1.51
   H+, proton + Prephenate ⇌ H2O, water + CO2, carbon dioxide + Phenylpyruvate  (chloroplast)
   Genes: lcl_NC_053043.1_prot_XP_013464916.1_3628 or lcl_NC_053045.1_prot_XP_003606257.1_2094 or lcl_NC_053045.1_prot_XP_003606503.1_2323
   Rhea 21648, 21649; KEGG R01373; MetaNetX MNXR151441

3. chorismate pyruvate-lyase (amino-accepting; anthranilate-forming), EC 4.1.3.27
   Ammonia + Chorismate ⇌ H2O, water + Pyruvate + H+, proton + Anthranilate  (chloroplast)
   Genes: LOC11422605 or LOC11428335 or LOC25482615 or LOC25491068
   KEGG R00985; MetaNetX MNXR152986

4. (1S,2R)-1-C-(indol-3-yl)glycerol 3-phosphate D-glyceraldehyde-3-phosphate-lyase, EC 4.2.1.20, 4.1.2.8
   Indoleglycerol phosphate ⇌ 2 H+, proton + Glyceraldehyde 3-phosphate + Indole  (chloroplast)
   Genes: (TSA1 and (lcl_NC_053044.1_prot_XP_003599947.1_1639 or lcl_NC_053044.1_prot_XP_003600046.1_1691)) or (TSA1 and (lcl_NC_053044.1_prot_XP_003599947.1_1639 or lcl_NC_053044.1_prot_XP_003600046.1_1691))
   Rhea 14081, 14082; KEGG R02340; MetaNetX MNXR151536

5. N-(5-Phospho-beta-D-ribosyl)anthranilate ketol-isomerase, EC 5.3.1.24
   3 H+, proton + N-(5-Phospho-D-ribosyl)anthranilate → 1-(2-Carboxyphenylamino)-1-deoxy-D-ribulose 5-phosphate  (chloroplast)
   Genes: LOC112420131
   Rhea 21540, 21541; KEGG R03509; MetaNetX MNXR103156

6. 1-(2-Carboxyphenylamino)-1-deoxy-D-ribulose-5-phosphate carboxy-lyase(cyclizing), EC 4.1.1.48
   1-(2-Carboxyphenylamino)-1-deoxy-D-ribulose 5-phosphate → H2O, water + CO2, carbon dioxide + Indoleglycerol phosphate  (chloroplast)
   Genes: LOC11429687
   Rhea 23476, 23477; KEGG R03508; MetaNetX MNXR145290

7. L-serine hydro-lyase [adding 1-C-(indol-3-yl)glycerol 3-phosphate; L-tryptophan and glyceraldehyde-3-phosphate-forming], EC 4.2.1.20
   Serine + Indoleglycerol phosphate → H2O, water + L-Tryptophan + 2 H+, proton + Glyceraldehyde 3-phosphate  (chloroplast)
   Genes: (TSA1 and (lcl_NC_053044.1_prot_XP_003599947.1_1639 or lcl_NC_053044.1_prot_XP_003600046.1_1691)) or (TSA1 and (lcl_NC_053044.1_prot_XP_003599947.1_1639 or lcl_NC_053044.1_prot_XP_003600046.1_1691))
   Rhea 10532, 10533; KEGG R02722; MetaNetX MNXR146414

8. AGN dehydratase, EC 4.2.1.91
   H+, proton + Arogenate → H2O, water + CO2, carbon dioxide + Phenylalanine  (chloroplast)
   Genes: LOC11418773 or LOC25487515 or lcl_NC_053043.1_prot_XP_013464916.1_3628 or lcl_NC_053045.1_prot_XP_003606257.1_2094 or lcl_NC_053045.1_prot_XP_003606503.1_2323
   Rhea 12536, 12537; KEGG R00691; MetaNetX MNXR95958

9. L-Phenylalanine:2-oxoglutarate aminotransferase, EC 2.6.1.1, 2.6.1.9
   alpha-Ketoglutarate, 2-Oxoglutarate + Phenylalanine ⇌ Glutamate + Phenylpyruvate  (chloroplast)
   Genes: lcl_NC_053042.1_prot_XP_013465824.1_359
   Rhea 25152, 25153; KEGG R00694; MetaNetX MNXR126234

10. prephenate:NADP+ oxidoreductase(decarboxylating), EC 1.3.1.13
   Nicotinamide adenine dinucleotide phosphate + H+, proton + Prephenate → Nicotinamide adenine dinucleotide phosphate - reduced + CO2, carbon dioxide + 3-(4-Hydroxyphenyl)pyruvate  (chloroplast)
   Rhea 21640, 21641; KEGG R01730; MetaNetX MNXR146106
   Note: Imported from aragem model, gpr from Uniprot

11. L-serine hydro-lyase (adding indole; L-tryptophan-forming), EC 4.2.1.20
   Serine + Indole → H2O, water + L-Tryptophan  (chloroplast)
   Genes: (TSA1 and (lcl_NC_053044.1_prot_XP_003599947.1_1639 or lcl_NC_053044.1_prot_XP_003600046.1_1691)) or (TSA1 and (lcl_NC_053044.1_prot_XP_003599947.1_1639 or lcl_NC_053044.1_prot_XP_003600046.1_1691))
   Rhea 26434, 26435; KEGG R00674; MetaNetX MNXR146597

12. N-(5-Phospho-D-ribosyl)anthranilate:pyrophosphate phosphoribosyl-transferase, EC 2.4.2.18
   Diphosphate, Pyrophosphate + N-(5-Phospho-D-ribosyl)anthranilate ⇌ Anthranilate + 5-Phosphoribosyl 1-pyrophosphate  (chloroplast)
   Genes: LOC11430186
   Rhea 11768, 11769; KEGG R01073; MetaNetX MNXR190678

13. Chorismate pyruvate-lyase (amino-accepting), EC 4.1.3.27
   Glutamine + Chorismate → Pyruvate + Glutamate + H+, proton + Anthranilate  (chloroplast)
   Genes: (AT1G24807 and ASA2 and AT3G55870 and AT5G57890) or (AT1G24909 and ASA2 and AT3G55870 and AT5G57890) or (ASB1 and ASA2 and AT3G55870 and AT5G57890) or (AT1G24807 and ASA2 and ASA1 and AT5G57890) or (AT1G24909 and ASA2 and ASA1 and AT5G57890) or (ASB1 and ASA2 and ASA1 and AT5G57890)
   Rhea 21732, 21733; KEGG R00986; MetaNetX MNXR95843
   Note: GPR curated from Uniprot stating that this enzyme is aheterotetramer, and a phylogenetic tree from an MSA of allgenes from KEGG associated to this reaction to find out whichof the genes not manually curated in Uniprot is an isoform ofwhich manually curated subunit.

14. Chorismate pyruvatemutase, EC 5.4.99.5
   Chorismate ⇌ Prephenate  (chloroplast)
   Rhea 13897, 13898; KEGG R01715; MetaNetX MNXR153200

15. L-arogenate:2-oxoglutarate aminotransferase, EC 2.6.1.57, 2.6.1.78
   Oxaloacetate + Arogenate ⇌ Aspartate + Prephenate  (chloroplast)
   Genes: AAT
   Rhea 20445, 20446; KEGG R01731; MetaNetX MNXR147400
   Note: Imported from aragem model, gpr from Uniprot